A KEGG organism pathway
Organism: Alkalihalobacillus sp. AL-G (Prokaryotes > Bacteria > Bacilli > Alkalihalobacillus)
Projected from a reference pathway through KEGG orthologs, so not all of it need apply to this organism.
Only part of this genome's gene assignments is listed here.

## Reactions
- 7-Methyl-3-oxo-6-octenoyl-CoA => 5-Methylhex-4-enoyl-CoA. 7-Methyl-3-oxo-6-octenoyl-CoA + CoA <=> 5-Methylhex-4-enoyl-CoA + Acetyl-CoA (R08091, EC 2.3.1.16). Catalysed by acetyl-CoA acyltransferase: MOJ78_17245.
- 5-Methyl-3-oxo-4-hexenoyl-CoA => 3-Methylcrotonyl-CoA. 5-Methyl-3-oxo-4-hexenoyl-CoA + CoA <=> 3-Methylcrotonyl-CoA + Acetyl-CoA (R08095, EC 2.3.1.16). Catalysed by acetyl-CoA acyltransferase: MOJ78_17245.

The pathway described above: Pinene, camphor and geraniol degradation - Alkalihalobacillus sp. AL-G
KEGG pathway alkg00907
Class: Metabolism > Metabolism of terpenoids and polyketides
